Pathway: Drug metabolism - other enzymes - Sphingomonas sp. NBWT7
KEGG pathway spnw00983
Organism: Sphingomonas sp. NBWT7
Derived from the reference map by orthology, which does not show that the pathway is active here.
Only part of this genome's gene assignments is listed here.
Class: Metabolism > Xenobiotics biodegradation and metabolism

[Reactions]
* 6-Thioxanthine 5'-monophosphate => 6-Thioguanosine monophosphate. 6-Thioxanthine 5'-monophosphate + ATP + L-Glutamine + H2O <=> 6-Thioguanosine monophosphate + AMP + Diphosphate + L-Glutamate (R08244, EC 6.3.5.2). Catalysed by GMP synthase (glutamine-hydrolysing): guaA (F1C10_05755).
